Cardiolipin Biosynthesis CL(i-13:0/16:0/17:0/i-21:0) (SMP0315366)

Organism: Mus musculus
Category: Metabolite Pathway / Metabolic

Description
Cardiolipin (CL) is an important component of the inner mitochondrial membrane where it constitutes about 20% of the total lipid composition. It is essential for the optimal function of numerous enzymes that are involved in mitochondrial energy metabolism (Wikipedia). Cardiolipin biosynthesis occurs mainly in the mitochondria, but there also exists an alternative synthesis route for CDP-diacylglycerol that takes place in the endoplasmic reticulum. This second route may supplement this pathway. All membrane-localized enzymes are coloured dark green in the image. First, dihydroxyacetone phosphate (or glycerone phosphate) from glycolysis is used by the cytosolic enzyme glycerol-3-phosphate dehydrogenase [NAD(+)] to synthesize sn-glycerol 3-phosphate. Second, the mitochondrial outer membrane enzyme glycerol-3-phosphate acyltransferase esterifies an acyl-group to the sn-1 position of sn-glycerol 3-phosphate to form 1-acyl-sn-glycerol 3-phosphate (lysophosphatidic acid or LPA). Third, the enzyme 1-acyl-sn-glycerol-3-phosphate acyltransferase converts LPA into phosphatidic acid (PA or 1,2-diacyl-sn-glycerol 3-phosphate) by esterifying an acyl-group to the sn-2 position of the glycerol backbone. PA is then transferred to the inner mitochondrial membrane to continue cardiolipin synthesis. Fourth, magnesium-dependent phosphatidate cytidylyltransferase catalyzes the conversion of PA into CDP-diacylglycerol. Fifth, CDP-diacylglycerol--glycerol-3-phosphate 3-phosphatidyltransferase synthesizes phosphatidylglycerophosphate (PGP). Sixth, phosphatidylglycerophosphatase and protein-tyrosine phosphatase dephosphorylates PGP to form phosphatidylglycerol (PG). Last, cardiolipin synthase catalyzes the synthesis of cardiolipin by transferring a phosphatidyl group from a second CDP-diacylglycerol to PG. It requires a divalent metal cation cofactor.

References
PMID 3027100, PMID 3755721, PMID 3015943, PMID 1721057, PMID 16682971, PMID 16141072